No description (dengxiao01/model_contorl): Nucleotide Salvage Pathway
Organism: Gallus gallus
12 reactions and 19 genes.
The model file names no subsystems; reactions are grouped by the subsystem or pathway that their identifiers have in BiGG, VMH, KEGG or MetaCyc, so a group may be only a fragment of its pathway.

reaction | equation | compartment | EC | gene rule | PMID
mnxr104885 | H(+) + dTMP + ADP <=> ATP + thymidine | generic compartment 1 | 2.7.1.145, 2.7.1.21, 2.7.1.76 | TK1 | -
mnxr145269 | IMP + diphosphate <=> 5-phospho-alpha-D-ribose 1-diphosphate + hypoxanthine | generic compartment 1 | 2.4.2.8 | HPRT1;HPRT | -
mnxr145262 | NADH + xanthine + H(+) <=> hypoxanthine + NAD(+) + H2O | generic compartment 1 | 1.17.1.4 | XDH | -
mnxr146739 | NADH + urate + H(+) <=> xanthine + NAD(+) + H2O | generic compartment 1 | 1.1.1.204, 1.17.1.4 | XDH | -
mnxr188495 | GMP + H(+) + phosphate <=> GDP + H2O | generic compartment 1 | 3.1.3.2, 3.6.1.42, 3.6.1.5, 3.6.1.55, 3.6.1.6 | ENTPD5 | -
mnxr188531 | CMP + H2O <=> cytidine + phosphate | generic compartment 1 | 3.1.3.2, 3.1.3.5, 3.1.3.91 | NT5C3B;NT5C3L;RCJMB04_11c18 | -
mnxr188537 | GDP + H(+) + phosphate <=> GTP + H2O | generic compartment 1 | 2.3.1.193, 2.7.7.4, 3.1.3.2, 3.6.1.15, 3.6.1.3, 3.6.1.5, 3.6.4.13, 3.6.5.1, 3.6.5.2, 3.6.5.3, 3.6.5.4, 3.6.5.5, 3.6.5.6, 3.6.5.n1 | CDC42 or EIF2S3;RCJMB04_1f8 or OPA1;RCJMB04_1m16 or RAB10;RCJMB04_23k10 or RAB5B;RCJMB04_32j11 or RAB5C or RAP1B;RCJMB04_32g9;RCJMB04_4h13 or HRAS;HRAS1 or NRAS;RCJMB04_34f10 or RAB11A;RCJMB04_16p4 | -
mnxr188974 | UDP + ADP <=> UMP + ATP | generic compartment 1 | 2.7.4.14, 2.7.4.22, 2.7.4.25, 2.7.4.4, 2.7.4.8 | CMPK;CMPK1;RCJMB04_11f2 | -
mnxr190575 | inosine + NH4(+) <=> adenosine + H(+) + H2O | generic compartment 1 | 3.5.4.4 | CECR1 or ADA;RCJMB04_9m8 | -
mnxr190870 | CDP + ADP <=> CMP + ATP | generic compartment 1 | 2.7.4.14, 2.7.4.25 | CMPK;CMPK1;RCJMB04_11f2 | -
mnxr95450 | ATP + AMP <=> 2 ADP | generic compartment 1 | 2.7.4.10, 2.7.4.3, 2.7.4.4, 2.7.4.8 | AK1 | -
mnxr97053 | dCMP + ATP <=> ADP + dCDP | generic compartment 1 | 2.7.4.13, 2.7.4.14, 2.7.4.25 | CMPK;CMPK1;RCJMB04_11f2 | -